AGORA2 Salmonella enterica subsp enterica serovar Typhimurium str STm4: Nucleotide interconversion
Organism: Salmonella enterica subsp enterica serovar Typhimurium str STm4
86 reactions and 70 genes.

reaction | equation | compartment | EC | gene rule | PMID
23PDE2: 2,3-Cyclic UMP 3-nucleotidohydrolase | 2,3-cyclic UMP(1-) + H2O => 3-UMP(2-) + H+ | cytosol | 3.1.4.16 | B574_RS36650 | -
23PDE4: 2,3-Cyclic CMP 3-nucleotidohydrolase | 2,3-Cyclic CMP + H2O => 3-cmp + H+ | cytosol | 3.1.4.16 | B574_RS36650 | -
23PDE7: 2,3-Cyclic AMP 3-nucleotidohydrolase | 2,3-Cyclic AMP + H2O => 3-AMP(2-) + H+ | cytosol | 3.1.4.16 | B574_RS36650 | -
23PDE9: 2,3-Cyclic GMP 3-nucleotidohydrolase | 2,3-Cyclic GMP + H2O => 3-GMP + H+ | cytosol | 3.1.4.16 | B574_RS36650 | -
ADK1: Adenylate Kinase | AMP + ATP <=> 2 ADP | cytosol | 2.7.4.3 | 1218146.3.469_17.peg | -
ADK3: Adentylate Kinase (GTP) | AMP + GTP <=> ADP + GDP | cytosol | 2.7.4.10, 2.7.4.4 | 1218146.3.469_17.peg | -
ADNCYC: Adenylate Cyclase | ATP => 3,5-cyclic AMP(1-) + Diphosphate | cytosol | 4.6.1.1 | (B574_RS47410 or WP_000281718.1 or B574_RS50900) or (B574_RS50900 or WP_000281718.1 or B574_RS47410) | -
PDE1: 3, 5-Cyclic-Nucleotide Phosphodiesterase | 3,5-cyclic AMP(1-) + H2O => AMP + H+ | cytosol | 3.1.4.17, 3.1.4.53 | B574_RS50805 | -
ADPRDP: ADPribose Diphosphatase | ADPribose + H2O => AMP + 2 H+ + alpha-D-Ribose 5-phosphate | cytosol | 3.6.1.13 | B574_RS50815 | -
AMPN: AMP nucleosidase | AMP + H2O => Adenine + alpha-D-Ribose 5-phosphate | cytosol | 3.2.2.4 | WP_000428191.1 or B574_RS44995 | -
PUNP1: Purine-Nucleoside Phosphorylase (Adenosine) | Adenosine + phosphate <=> Adenine + alpha-D-Ribose 1-phosphate | cytosol | 2.4.2.1 | B574_RS37440 or B574_RS44000 or (WP_001119761.1 or WP_000224870.1) | -
PUNP7: Purine-Nucleoside Phosphorylase (Xanthosine) | phosphate + xanthosine <=> alpha-D-Ribose 1-phosphate + Xanthine | cytosol | 2.4.2.-, 2.4.2.1 | B574_RS37440 or B574_RS44000 or (WP_001119761.1 or WP_000224870.1) | -
AP4AH: Ap4A hydrolase | P(1),P(4)-bis(5-adenosyl) tetraphosphate(4-) + H2O => 2 ADP + 2 H+ | cytosol | 3.6.1.41 | B574_RS38640 | -
BPNT: 3, 5-Bisphosphate Nucleotidase | H2O + adenosine 3,5-bismonophosphate(4-) => AMP + phosphate | cytosol | 3.1.3.7, 3.1.3.97 | B574_RS36655 or WP_001241924.1 | -
CNNH: 3,5-Cyclic-nucleotide 5-nucleotidohydrolase | 3,5-Cyclic nucleotide + H2O <=> Nucleoside 5-phosphate | cytosol | - | B574_RS50805 | -
CYTDK1: ATPcytidine 5-Phosphotransferase | ATP + Cytidine => ADP + CMP + H+ | cytosol | 2.7.1.213, 2.7.1.48 | B574_RS45550 or WP_000132082.1 or (WP_000806780.1 or B574_RS30570) | -
CYTDK2: cytidine kinase (GTP) | Cytidine + GTP => CMP + GDP + H+ | cytosol | 2.7.1.213, 2.7.1.48 | B574_RS45550 or WP_000132082.1 or (WP_000806780.1 or B574_RS30570) | -
CYTK1: Cytidylate Kinase (CMP) | ATP + CMP <=> ADP + CDP | cytosol | 2.7.4.14, 2.7.4.25 | WP_000125006.1 or B574_RS47780 | -
ADK5: adenylate kinase (CTP) | AMP + CTP <=> ADP + CDP | cytosol | - | 1218146.3.469_17.peg | -
NDPK3: Nucleoside-Diphosphate Kinase (ATP:CDP) | ATP + CDP <=> ADP + CTP | cytosol | 2.7.4.6 | B574_RS48250 or WP_000963846.1 | -
DCTPD2: dCTP deaminase | CTP + H2O + H+ => Ammonium + UTP | cytosol | 3.5.4.13 | WP_001234783.1 or B574_RS45545 | -
CTPS1: CTP Synthase (NH3) | ATP + Ammonium + UTP => ADP + CTP + 2 H+ + phosphate | cytosol | 6.3.4.2 | B574_RS30450 or (B574_RS51330 or WP_000207654.1) | -
RNTR3: ribonucleoside-triphosphate reductase (CTP) | CTP + Reduced thioredoxin => dCTP + H2O + Oxidized thioredoxin | cytosol | 1.17.4.2 | B574_RS36885 | -
ADK8: adenylate kinase (dCTP) | AMP + dCTP <=> ADP + dCDP | cytosol | - | 1218146.3.469_17.peg | -
CYTK2: Cytidylate Kinase (dCMP) | ATP + dCMP <=> ADP + dCDP | cytosol | 2.7.4.13, 2.7.4.14, 2.7.4.25 | B574_RS47780 or WP_000125006.1 | -
NDPK7: Nucleoside-Diphosphate Kinase (ATP:dCDP) | ATP + dCDP <=> ADP + dCTP | cytosol | 2.7.4.6 | B574_RS48250 or WP_000963846.1 | -
DCTPD: dCTP deaminase | dCTP + H2O + H+ => dUTP + Ammonium | cytosol | 3.5.4.13 | B574_RS45545 or WP_001234783.1 | -
ADK11: adenylate kinase (dUTP) | AMP + dUTP <=> ADP + dUDP | cytosol | - | 1218146.3.469_17.peg | -
NDPK6: Nucleoside-Diphosphate Kinase (ATP:dUDP) | ATP + dUDP <=> ADP + dUTP | cytosol | 2.7.4.6 | B574_RS48250 or WP_000963846.1 | -
URIDK3: ATP:dUMP Phosphotransferase | ATP + dUMP <=> ADP + dUDP | cytosol | 3.2.1.18 | B574_RS34315 or WP_000046969.1 | -
CYTDK4: UTPcytidine 5-phosphotransferase | Cytidine + UTP => CMP + H+ + UDP | cytosol | 2.7.1.48 | B574_RS45550 or WP_000132082.1 or (WP_000806780.1 or B574_RS30570) | -
NDPK2: Nucleoside-Diphosphate Kinase (ATP:UDP) | ATP + UDP <=> ADP + UTP | cytosol | 2.7.4.6 | 1218146.3.2601_16.peg | -
RNTR4: ribonucleoside-triphosphate reductase (UTP) | Reduced thioredoxin + UTP => dUTP + H2O + Oxidized thioredoxin | cytosol | 1.17.4.2 | B574_RS36885 | -
UTPATPT: Uridine triphosphate:AMP phosphotransferase | AMP + UTP <=> ADP + UDP | cytosol | 2.7.4.10 | 1218146.3.469_17.peg | -
RNDR3: Ribonucleoside-Diphosphate Reductase (CDP) | CDP + Reduced thioredoxin => dCDP + H2O + Oxidized thioredoxin | cytosol | 1.17.4.1 | B574_RS46975 or (B574_RS29720 and B574_RS29730 and B574_RS29725) or B574_RS46980 | -
DGK1: Deoxyguanylate Kinase (dGMP:ATP) | ATP + dGMP <=> ADP + dGDP | cytosol | 2.7.4.12, 2.7.4.13, 2.7.4.8 | (B574_RS34315 or WP_000046969.1) or (WP_000046969.1 or B574_RS34315) | -
ADK9: adenylate kinase (dGTP) | AMP + dGTP <=> ADP + dGDP | cytosol | - | 1218146.3.469_17.peg | -
NDPK5: Nucleoside-Diphosphate Kinase (ATP:dGDP) | ATP + dGDP <=> ADP + dGTP | cytosol | 2.7.4.6 | B574_RS48250 or WP_000963846.1 | -
NTPTP1: Nucleoside triphosphate tripolyhydrolase | dGTP + H2O => Deoxyguanosine + triphosphate(5-) | cytosol | 3.1.5.1 | WP_000146443.1 | -
ADK2: adenylate kinase (Inorganic triphosphate) | AMP + triphosphate(5-) <=> ADP + Diphosphate | cytosol | 2.7.4.3 | WP_001220237.1 or B574_RS52550 or B574_RS40385 | -
DURIK1: Deoxyuridine Kinase (ATP:Deoxyuridine) | ATP + Deoxyuridine => ADP + dUMP + H+ | cytosol | 2.7.1.145, 2.7.1.21 | (B574_RS42025 or WP_000068097.1) or WP_001173663.1 | -
TMDS: Thymidylate Synthase | dUMP + 5,10-Methylenetetrahydrofolate => 7,8-Dihydrofolate + dTMP | cytosol | 2.1.1.45 | 1218146.3.3014_20.peg | -
DTMPK: DTMP Kinase | ATP + dTMP => ADP + dTDP | cytosol | 2.7.4.12, 2.7.4.13, 2.7.4.9 | WP_000535399.1 or B574_RS30930 | -
ADK10: adenylate kinase (dTTP) | AMP + dTTP <=> ADP + dTDP | cytosol | - | 1218146.3.469_17.peg | -
NDPK4: Nucleoside-Diphosphate Kinase (ATP:dTDP) | ATP + dTDP <=> ADP + dTTP | cytosol | 2.7.4.6 | B574_RS48250 or WP_000963846.1 | -
DURIPP: Deoxyuridine Phosphorylase | Deoxyuridine + phosphate <=> 2-Deoxy-D-ribose 1-phosphate + uracil | cytosol | 2.4.2.1, 2.4.2.2, 2.4.2.3, 2.4.2.4 | B574_RS37440 or (WP_000224870.1 or WP_001119761.1) | -
GTPDPDP: guanosine-5-triphosphate,3-diphosphate diphosphatase | Guanosine 3-diphosphate 5-triphosphate + H2O => H+ + phosphate + Guanosine 3,5-bis(diphosphate) | cytosol | 3.6.1.40 | B574_RS47535 or WP_001089447.1 | -
PPGPPDP: guanosine-3,5-bis(diphosphate) 3-diphosphatase | H2O + Guanosine 3,5-bis(diphosphate) => GDP + Diphosphate | cytosol | 3.1.7.2 | B574_RS34305 or B574_RS30470 | -
GTPGT: GTP:GTP guanylyltransferase | 2 GTP + H+ <=> Bis(5-guanosyl) tetraphosphate/GppppG + Diphosphate | cytosol | - | WP_000353754.1 | -
INSH: Inosine hydrolase | H2O + Inosine => Hypoxanthine + D-ribose | cytosol | 3.2.2.8 | B574_RS37825 | -
NDPK1: Nucleoside-Diphosphate Kinase (ATP:GDP) | ATP + GDP <=> ADP + GTP | cytosol | 2.7.4.6 | B574_RS48250 or WP_000963846.1 | -
NDPK10: Nucleoside-Diphosphate Kinase (ATP:DIDP) | ATP + dIDP <=> ADP + dITP(4-) | cytosol | 2.7.4.6 | WP_000963846.1 | -
NPPH: ATP:nucleoside-phosphate phosphotransferase | ATP + Nucleoside phosphate <=> ADP + Nucleoside diphosphate | cytosol | - | B574_RS34315 or WP_000046969.1 | -
NTD6: 5-Nucleotidase (dAMP) | dAMP(2-) + H2O => 2-deoxyadenosine + phosphate | cytosol | 3.1.3.5, 3.1.3.89 | B574_RS28965 or B574_RS37750 or B574_RS40415 | -
DADA: Deoxyadenosine Deaminase | 2-deoxyadenosine + H2O + H+ => Deoxyinosine + Ammonium | cytosol | 3.5.4.4 | WP_000565569.1 or B574_RS48995 | -
NTD7: 5-Nucleotidase (AMP) | AMP + H2O => Adenosine + phosphate | cytosol | 3.1.3.5 | B574_RS40415 or B574_RS28965 or B574_RS37750 | -
ADNK1: Adenosine Kinase | Adenosine + ATP => ADP + AMP + H+ | cytosol | 2.7.1.20, 2.7.1.74 | WP_001270913.1 or B574_RS38380 | -
NTD8: 5-Nucleotidase (dGMP) | dGMP + H2O => Deoxyguanosine + phosphate | cytosol | 3.1.3.5, 3.1.3.89 | B574_RS37750 or B574_RS28965 or B574_RS40415 | -
PDE4: 3, 5-Cyclic-Nucleotide Phosphodiesterase | 3,5-cyclic GMP(1-) + H2O => GMP + H+ | cytosol | 3.1.4.17, 3.1.4.35 | B574_RS50805 | -
GK1: Guanylate Kinase (GMP:ATP) | ATP + GMP <=> ADP + GDP | cytosol | 2.7.4.8 | (WP_000046969.1 or B574_RS34315) or (B574_RS34315 or WP_000046969.1) | -
GK2: guanylate kinase (GMPdATP) | dATP + GMP <=> dADP + GDP | cytosol | 2.7.4.8 | WP_000046969.1 or B574_RS34315 | -
ADK7: adenylate kinase (dATP) | AMP + dATP <=> ADP + dADP | cytosol | - | 1218146.3.469_17.peg | -
NDPK8: Nucleoside-Diphosphate Kinase (ATP:dADP) | ATP + dADP <=> ADP + dATP | cytosol | 2.7.4.6 | B574_RS48250 or WP_000963846.1 | -
r0345: ATP:AMP Phosphotransferase Ec:2.7.4.11 | ATP + dAMP(2-) <=> ADP + dADP | cytosol | 2.7.4.11 | B574_RS52550 or B574_RS40385 or WP_001220237.1 | -
GMPR: GMP Reductase | GMP + 2 H+ + NADPH => IMP + NADP+ + Ammonium | cytosol | 1.7.1.7 | 1218146.3.94.peg | -
ADSS: Adenylosuccinate Synthase | L-aspartate + GTP + IMP => N6-(1,2-Dicarboxyethyl)-AMP + GDP + 2 H+ + phosphate | cytosol | 6.3.4.4 | 1218146.3.4428.peg | -
IMPD: IMP Dehydrogenase | H2O + IMP + NAD+ => H+ + NADH + Xanthosine 5-phosphate | cytosol | 1.1.1.205 | 1218146.3.2582_19.peg | -
GMPS2: GMP Synthase | ATP + L-glutamine + H2O + Xanthosine 5-phosphate => AMP + L-glutamate + GMP + 2 H+ + Diphosphate | cytosol | 6.3.5.2 | 1218146.3.2583_17.peg | -
NTD9: 5-Nucleotidase (GMP) | GMP + H2O => Guanosine + phosphate | cytosol | 3.1.3.5 | B574_RS40415 or B574_RS37750 or B574_RS28965 | -
GNNUC: Guanosine ribohydrolase | Guanosine + H2O => Guanine + D-ribose | cytosol | 3.2.2.1 | B574_RS37825 | -
GSNK: guanosine kinase | ATP + Guanosine => ADP + GMP + H+ | cytosol | 2.7.1.73 | B574_RS40400 | -
r1384: Guanosine Aminohydrolase | Guanosine + H2O + H+ <=> Ammonium + xanthosine | cytosol | 3.5.4.15 | B574_RS45340 | -
XTSNH: Xanthosine hydrolase | H2O + xanthosine => D-ribose + Xanthine | cytosol | 3.2.2.8 | B574_RS37825 | -
NTD10: 5-Nucleotidase (XMP) | H2O + Xanthosine 5-phosphate => phosphate + xanthosine | cytosol | 3.1.3.5 | B574_RS40415 or B574_RS37750 or B574_RS28965 | -
RNDR1: Ribonucleoside-Diphosphate Reductase (ADP) | ADP + Reduced thioredoxin => dADP + H2O + Oxidized thioredoxin | cytosol | 1.17.4.1 | B574_RS46975 or (B574_RS29720 and B574_RS29730 and B574_RS29725) or B574_RS46980 | -
RNDR2: Ribonucleoside-Diphosphate Reductase (GDP) | GDP + Reduced thioredoxin => dGDP + H2O + Oxidized thioredoxin | cytosol | 1.17.4.1 | B574_RS46975 or (B574_RS29720 and B574_RS29730 and B574_RS29725) or B574_RS46980 | -
RNDR4: Ribonucleoside-Diphosphate Reductase (UDP) | Reduced thioredoxin + UDP => dUDP + H2O + Oxidized thioredoxin | cytosol | 1.17.4.1 | B574_RS46975 or (B574_RS29720 and B574_RS29730 and B574_RS29725) or B574_RS46980 | -
RNTR1: ribonucleoside-triphosphate reductase (ATP) | ATP + Reduced thioredoxin => dATP + H2O + Oxidized thioredoxin | cytosol | 1.17.4.2 | B574_RS36885 | -
RNTR2: ribonucleoside-triphosphate reductase (GTP) | GTP + Reduced thioredoxin => dGTP + H2O + Oxidized thioredoxin | cytosol | 1.17.4.2 | B574_RS36885 | -
SADT: Sulfate Adenylyltransferase | ATP + H+ + sulfate => 5-adenylyl sulfate(2-) + Diphosphate | cytosol | 2.7.7.4 | 1218146.3.2937_9.peg or 1218146.3.2938_10.peg | -
ADSK: Adenylyl-Sulfate Kinase | 5-adenylyl sulfate(2-) + ATP => ADP + H+ + Phosphoadenosine phosphosulfate | cytosol | 2.7.1.25 | 1218146.3.2936.peg | -
BPNT2: 3, 5-Bisphosphate Nucleotidase (Paps) | H2O + Phosphoadenosine phosphosulfate => 5-adenylyl sulfate(2-) + phosphate | cytosol | 3.1.3.7 | WP_001241924.1 | -
TMDK1: Thymidine Kinase (ATP:Thymidine) | ATP + Thymidine => ADP + dTMP + H+ | cytosol | 2.7.1.145, 2.7.1.21 | (WP_000068097.1 or B574_RS42025) or WP_001173663.1 | -
UMPK: UMP Kinase | ATP + UMP <=> ADP + UDP | cytosol | 2.7.4.14, 2.7.4.22, 2.7.4.4 | (WP_001220237.1 or B574_RS52550 or B574_RS40385) or (WP_000046969.1 or B574_RS34315) | -
CYTDK3: ITPcytidine 5-phosphotransferase | Cytidine + ITP(3-) => CMP + H+ + IDP(3-) | cytosol | 2.7.4.14 | (B574_RS47780 or WP_000125006.1) or (B574_RS30570 or WP_000806780.1) | -
NDPK9: Nucleoside-Diphosphate Kinase (ATP:IDP) | ATP + IDP(3-) <=> ADP + ITP(3-) | cytosol | 2.7.4.6 | B574_RS48250 or WP_000963846.1 | -

Genes: B574_RS36650, 1218146.3.469_17.peg, WP_001220237.1, B574_RS52550, B574_RS40385, B574_RS47410, WP_000281718.1, B574_RS50900, WP_001270913.1, B574_RS38380, B574_RS50815, 1218146.3.2936.peg, 1218146.3.4428.peg, WP_000428191.1, B574_RS44995, B574_RS38640, B574_RS36655, WP_001241924.1, B574_RS50805, B574_RS30450, B574_RS51330, WP_000207654.1, B574_RS45550, WP_000132082.1, WP_000806780.1, B574_RS30570, B574_RS47780, WP_000125006.1, WP_000565569.1, B574_RS48995, B574_RS45545, WP_001234783.1, B574_RS34315, WP_000046969.1, WP_000535399.1, B574_RS30930, B574_RS42025, WP_000068097.1, WP_001173663.1, B574_RS37440, WP_000224870.1, WP_001119761.1, 1218146.3.94.peg, 1218146.3.2583_17.peg, B574_RS37825, B574_RS40400, B574_RS47535, WP_001089447.1, WP_000353754.1, 1218146.3.2582_19.peg, B574_RS48250, WP_000963846.1, 1218146.3.2601_16.peg, B574_RS40415, B574_RS37750, B574_RS28965, WP_000146443.1, B574_RS34305, B574_RS30470, B574_RS44000, B574_RS46975, B574_RS29720, B574_RS29730, B574_RS29725, B574_RS46980, B574_RS36885, 1218146.3.2937_9.peg, 1218146.3.2938_10.peg, 1218146.3.3014_20.peg, B574_RS45340